ecoli_k12_genome (kshitijtandon/fisabio-gapseq-workshop): choline degradation I
Organism: an organism or community that the file does not name
4 reactions and 9 genes.

reaction | equation | compartment | EC | gene rule | PMID
Choline:(PQQ) 1-oxidoreductase | Choline + Pyrroloquinoline-quinone → Betaine aldehyde + PQQH2 | cytosol | 1.1.99.1 | NP_414845.1 | -
p-cumic alcohol:NAD+ oxidoreductase | H2O + Betaine aldehyde + NAD → 2 H+ + NADH + BET | cytosol | 1.2.1.8 | NP_414845.1 or NP_414846.1 or NP_415816.1 or NP_415903.4 or NP_415933.1 or NP_415961.1 or NP_416042.2 or NP_417147.1 or NP_418045.4 | -
p-Cumic alcohol:NADP+ oxidoreductase | H2O + Betaine aldehyde + NADP ⇌ 2 H+ + NADPH + BET | cytosol | 1.2.1.8 | NP_414845.1 or NP_414846.1 or NP_415816.1 or NP_415903.4 or NP_415933.1 or NP_415961.1 or NP_416042.2 or NP_417147.1 or NP_418045.4 | -
Choline 1-oxidoreductase | H2O + Betaine aldehyde + Pyrroloquinoline-quinone → H+ + PQQH2 + BET | cytosol | 1.1.99.1 | NP_414845.1 | -

Genes: NP_414845.1, NP_414846.1, NP_415816.1, NP_415903.4, NP_415933.1, NP_415961.1, NP_416042.2, NP_417147.1, NP_418045.4